# alpha-Linolenic acid metabolism - Moraxella catarrhalis 25240
KEGG pathway mcs00592
Organism: Moraxella catarrhalis 25240 (Prokaryotes > Bacteria > other Gammaproteobacteria > Moraxella)
Genes are placed on KEGG's reference pathway by orthology. The organism may not use every step.
Class: Metabolism > Lipid metabolism

## Reactions
  3-Oxo-OPC8-CoA => OPC6-CoA. OPC6-CoA + Acetyl-CoA <=> CoA + 3-Oxo-OPC8-CoA (R07891, EC 2.3.1.16). Catalysed by acetyl-CoA acyltransferase: fadA (DR90_1803).
  3-Oxo-OPC6-CoA => OPC4-CoA. OPC4-CoA + Acetyl-CoA <=> CoA + 3-Oxo-OPC6-CoA (R07895, EC 2.3.1.16). Catalysed by acetyl-CoA acyltransferase: fadA.
  3-Oxo-OPC4-CoA => (+)-7-Isojasmonic acid CoA. (+)-7-Isojasmonic acid CoA + Acetyl-CoA <=> CoA + 3-Oxo-OPC4-CoA (R07899, EC 2.3.1.16). Catalysed by acetyl-CoA acyltransferase: fadA.
  Phosphatidylcholine => (9Z,12Z,15Z)-Octadecatrienoic acid. Phosphatidylcholine + H2O <=> 1-Acyl-sn-glycero-3-phosphocholine + (9Z,12Z,15Z)-Octadecatrienoic acid (R07859, EC 3.1.1.4). Catalysed by phospholipase A1/A2: DR90_540.
  Phosphatidylcholine => (9Z,12Z,15Z)-Octadecatrienoic acid. Phosphatidylcholine + H2O <=> 2-Acyl-sn-glycero-3-phosphocholine + (9Z,12Z,15Z)-Octadecatrienoic acid (R07860, EC 3.1.1.32). Catalysed by phospholipase A1/A2: DR90_540.
